One subsystem of AGORA2 Streptococcus mitis 11 5, a genome-scale metabolic model of Streptococcus mitis 11 5, version 2.01: 84 reactions and 3 genes.

1. 3-oxoacyl-[acyl-carrier-protein] synthase (n-C10:0), EC 2.3.1.41
   H+ + Malonyl-[acyl-carrier protein] + Octanoyl-ACP (n-C8:0ACP) → 3-Oxodecanoyl-[acyl-carrier protein] + acyl carrier protein + CO2  (cytosol)
   Genes: D064_RS17015 and unknown gene

2. 3-oxoacyl-[acyl-carrier-protein] reductase (n-C10:0), EC 1.1.1.100
   3-Oxodecanoyl-[acyl-carrier protein] + H+ + NADPH ⇌ (R)-3-Hydroxydecanoyl-[acyl-carrier protein] + NADP+  (cytosol)
   Genes: D064_RS17020

3. 10-methyl-undecanoyl-ACPmalonyl-[acyl-carrier-protein] C-acyltransferase (decarboxylating), EC 2.3.1.41
   10-methyl-undecanoyl-ACP + H+ + Malonyl-[acyl-carrier protein] → 12-methyl-3-oxo-tridecanoyl-ACP + acyl carrier protein + CO2  (cytosol)
   Genes: unknown gene and D064_RS17015

4. 12-methyl-3-oxo-tridecanoyl-ACPNADP+ oxidoreductase, EC 1.1.1.100
   12-methyl-3-oxo-tridecanoyl-ACP + H+ + NADPH ⇌ 12-methyl-3-hydroxy-tridecanoyl-ACP + NADP+  (cytosol)
   Genes: D064_RS17020

5. 3-oxoacyl-[acyl-carrier-protein] synthase (n-C12:0), EC 2.3.1.41
   Decanoyl-ACP (n-C10:0ACP) + H+ + Malonyl-[acyl-carrier protein] → 3-Oxododecanoyl-[acyl-carrier protein] + acyl carrier protein + CO2  (cytosol)
   Genes: unknown gene and D064_RS17015

6. 3-oxoacyl-[acyl-carrier-protein] reductase (n-C12:0), EC 1.1.1.100
   3-Oxododecanoyl-[acyl-carrier protein] + H+ + NADPH ⇌ (R)-3-Hydroxydodecanoyl-[acyl-carrier protein] + NADP+  (cytosol)
   Genes: D064_RS17020

7. 12-methyl-tridecanoyl-ACPmalonyl-[acyl-carrier-protein] C-acyltransferase (decarboxylating), EC 2.3.1.41
   12-methyl-tridecanoyl-ACP + H+ + Malonyl-[acyl-carrier protein] → 14-methyl-3-oxo-pentadecanoyl-ACP + acyl carrier protein + CO2  (cytosol)
   Genes: unknown gene and D064_RS17015

8. 14-methyl-3-oxo-pentadecanoyl-ACPNADP+ oxidoreductase, EC 1.1.1.100
   14-methyl-3-oxo-pentadecanoyl-ACP + H+ + NADPH ⇌ 14-methyl-3-hydroxy-pentadecanoyl-ACP + NADP+  (cytosol)
   Genes: D064_RS17020

9. 3-oxoacyl-[acyl-carrier-protein] synthase (n-C14:0), EC 2.3.1.41
   Dodecanoyl-ACP (n-C12:0ACP) + H+ + Malonyl-[acyl-carrier protein] → 3-Oxotetradecanoyl-[acyl-carrier protein] + acyl carrier protein + CO2  (cytosol)
   Genes: D064_RS17015 and unknown gene

10. 3-oxoacyl-[acyl-carrier-protein] reductase (n-C14:0), EC 1.1.1.100
   3-Oxotetradecanoyl-[acyl-carrier protein] + H+ + NADPH ⇌ (R)-3-Hydroxytetradecanoyl-[acyl-carrier protein] + NADP+  (cytosol)
   Genes: D064_RS17020

11. 3-oxoacyl-[acyl-carrier-protein] synthase (n-C16:0), EC 2.3.1.41
   H+ + Malonyl-[acyl-carrier protein] + Myristoyl-ACP (n-C14:0ACP) → 3-Oxohexadecanoyl-[acyl-carrier protein] + acyl carrier protein + CO2  (cytosol)
   Genes: D064_RS17015 and unknown gene

12. 3-oxoacyl-[acyl-carrier-protein] reductase (n-C16:0), EC 1.1.1.100
   3-Oxohexadecanoyl-[acyl-carrier protein] + H+ + NADPH ⇌ R-3-hydroxypalmitoyl-[acyl-carrier protein] + NADP+  (cytosol)
   Genes: D064_RS17020

13. 3-oxoacyl-[acyl-carrier-protein] synthase (n-C18:0), EC 2.3.1.41
   H+ + Malonyl-[acyl-carrier protein] + Palmitoyl-ACP (n-C16:0ACP) → 3-Oxooctadecanoyl-[acyl-carrier protein] + acyl carrier protein + CO2  (cytosol)
   Genes: D064_RS17015 and unknown gene

14. 3-oxoacyl-[acyl-carrier-protein] reductase (n-C18:0), EC 1.1.1.100
   3-Oxooctadecanoyl-[acyl-carrier protein] + H+ + NADPH ⇌ (R)-3-Hydroxyoctadecanoyl-[acyl-carrier protein] + NADP+  (cytosol)
   Genes: D064_RS17020

15. 2-methylpropionyl-ACPmalonyl-[acyl-carrier-protein] C-acyltransferase (decarboxylating), EC 2.3.1.41
   2-methylpropionyl-ACP,isobutyryl-ACP + H+ + Malonyl-[acyl-carrier protein] → 4-methyl-3-oxo-pentanoyl-ACP + acyl carrier protein + CO2  (cytosol)
   Genes: D064_RS17015 and unknown gene

16. 4-methyl-3-oxo-pentanoyl-ACPNADP+ oxidoreductase, EC 1.1.1.100
   4-methyl-3-oxo-pentanoyl-ACP + H+ + NADPH ⇌ 4-methyl-3-hydroxy-pentanoyl-ACP + NADP+  (cytosol)
   Genes: D064_RS17020

17. 3-methylbutanoyl-ACPmalonyl-[acyl-carrier-protein] C-acyltransferase (decarboxylating), EC 2.3.1.41
   3-methylbutanoyl-ACP,isovaleryl-ACP + H+ + Malonyl-[acyl-carrier protein] → 5-methyl-3-oxo-hexanoyl-ACP + acyl carrier protein + CO2  (cytosol)
   Genes: D064_RS17015 and unknown gene

18. 5-methyl-3-oxo-hexanoyl-ACPNADP+ oxidoreductase, EC 1.1.1.100
   5-methyl-3-oxo-hexanoyl-ACP + H+ + NADPH ⇌ 5-methyl-3-hydroxy-hexanoyl-ACP + NADP+  (cytosol)
   Genes: D064_RS17020

19. 5-methyl-3-hydroxy-hexanoyl-ACP hydro-lyase, EC 4.2.1.59
   5-methyl-3-hydroxy-hexanoyl-ACP → 5-methyl-trans-hex-2-enoyl-ACP + H2O  (cytosol)

20. 5mthex2eACP[c][e]:nad[c]P+ oxidoreductase (A-specific), EC 1.3.1.10
   5-methyl-trans-hex-2-enoyl-ACP + H+ + NADPH → 5-methyl-hexanoyl-ACP + NADP+  (cytosol)

21. 5-methyl-hexanoyl-ACPmalonyl-[acyl-carrier-protein] C-acyltransferase (decarboxylating), EC 2.3.1.41
   5-methyl-hexanoyl-ACP + H+ + Malonyl-[acyl-carrier protein] → 7-methyl-3-oxo-octanoyl-ACP + acyl carrier protein + CO2  (cytosol)
   Genes: D064_RS17015 and unknown gene

22. 7-methyl-3-oxo-octanoyl-ACPNADP+ oxidoreductase, EC 1.1.1.100
   7-methyl-3-oxo-octanoyl-ACP + H+ + NADPH ⇌ 7-methyl-3-hydroxy-octanoyl-ACP + NADP+  (cytosol)
   Genes: D064_RS17020

23. 7-methyl-3-hydroxy-octanoyl-ACP hydro-lyase, EC 4.2.1.59
   7-methyl-3-hydroxy-octanoyl-ACP → 7-methyl-trans-oct-2-enoyl-ACP + H2O  (cytosol)

24. 7mtoct2eACP[c][e]:nad[c]P+ oxidoreductase (A-specific), EC 1.3.1.10
   7-methyl-trans-oct-2-enoyl-ACP + H+ + NADPH → 7-methyl-octanoyl-ACP + NADP+  (cytosol)

25. 7-methyl-octanoyl-ACPmalonyl-[acyl-carrier-protein] C-acyltransferase (decarboxylating), EC 2.3.1.41
   7-methyl-octanoyl-ACP + H+ + Malonyl-[acyl-carrier protein] → 9-methyl-3-oxo-decanoyl-ACP + acyl carrier protein + CO2  (cytosol)
   Genes: unknown gene and D064_RS17015

26. 9-methyl-3-oxo-decanoyl-ACPNADP+ oxidoreductase, EC 1.1.1.100
   9-methyl-3-oxo-decanoyl-ACP + H+ + NADPH ⇌ 9-methyl-3-hydroxy-decanoyl-ACP + NADP+  (cytosol)
   Genes: D064_RS17020

27. 9-methyl-3-hydroxy-decanoyl-ACP hydro-lyase, EC 4.2.1.59
   9-methyl-3-hydroxy-decanoyl-ACP → 9-methyl-trans-dec-2-enoyl-ACP + H2O  (cytosol)

28. 9-methyl-trans-dec-2-enoyl-ACPNAD+ oxidoreductase (A-specific), EC 1.3.1.9
   9-methyl-trans-dec-2-enoyl-ACP + H+ + NADH → 9-methyl-decanoyl-ACP + NAD+  (cytosol)

29. 9-methyl-decanoyl-ACPmalonyl-[acyl-carrier-protein] C-acyltransferase (decarboxylating), EC 2.3.1.41
   9-methyl-decanoyl-ACP + H+ + Malonyl-[acyl-carrier protein] → 11-methyl-3-oxo-dodecanoyl-ACP + acyl carrier protein + CO2  (cytosol)
   Genes: D064_RS17015 and unknown gene

30. 11-methyl-3-oxo-dodecanoyl-ACPNADP+ oxidoreductase, EC 1.1.1.100
   11-methyl-3-oxo-dodecanoyl-ACP + H+ + NADPH ⇌ 11-methyl-3-hydroxy-dodecanoyl-ACP + NADP+  (cytosol)
   Genes: D064_RS17020

31. 11-methyl-3-hydroxy-dodecanoyl-ACP hydro-lyase, EC 4.2.1.59
   11-methyl-3-hydroxy-dodecanoyl-ACP → 11-methyl-trans-dodec-2-enoyl-ACP + H2O  (cytosol)

32. 11-methyl-trans-dodec-2-enoyl-ACPNAD+ oxidoreductase (A-specific), EC 1.3.1.9
   11-methyl-trans-dodec-2-enoyl-ACP + H+ + NADH → 11-methyl-dodecanoyl-ACP + NAD+  (cytosol)

33. 11-methyl-dodecanoyl-ACPmalonyl-[acyl-carrier-protein] C-acyltransferase (decarboxylating), EC 2.3.1.41
   11-methyl-dodecanoyl-ACP + H+ + Malonyl-[acyl-carrier protein] → 13-methyl-3-oxo-tetra-decanoyl-ACP + acyl carrier protein + CO2  (cytosol)
   Genes: D064_RS17015 and unknown gene

34. 13-methyl-3-oxo-tetra-decanoyl-ACPNADP+ oxidoreductase, EC 1.1.1.100
   13-methyl-3-oxo-tetra-decanoyl-ACP + H+ + NADPH ⇌ 13-methyl-3-hydroxy-tetra-decanoyl-ACP + NADP+  (cytosol)
   Genes: D064_RS17020

35. 13-methyl-3-hydroxy-tetra-decanoyl-ACP hydro-lyase, EC 4.2.1.59
   13-methyl-3-hydroxy-tetra-decanoyl-ACP → 13-methyl-trans-tetra-dec-2-enoyl-ACP + H2O  (cytosol)

36. 13-methyl-trans-tetra-dec-2-enoyl-ACPNAD+ oxidoreductase (A-specific), EC 1.3.1.9
   13-methyl-trans-tetra-dec-2-enoyl-ACP + H+ + NADH → 13-methyl-tetra-decanoyl-ACP + NAD+  (cytosol)

37. 13-methyl-tetra-decanoyl-ACPmalonyl-[acyl-carrier-protein] C-acyltransferase (decarboxylating), EC 2.3.1.41
   13-methyl-tetra-decanoyl-ACP + H+ + Malonyl-[acyl-carrier protein] → 15-methyl-3-oxo-hexa-decanoyl-ACP + acyl carrier protein + CO2  (cytosol)
   Genes: D064_RS17015 and unknown gene

38. 15-methyl-3-oxo-hexa-decanoyl-ACPNADP+ oxidoreductase, EC 1.1.1.100
   15-methyl-3-oxo-hexa-decanoyl-ACP + H+ + NADPH ⇌ 15-methyl-3-hydroxy-hexa-decanoyl-ACP + NADP+  (cytosol)
   Genes: D064_RS17020

39. 15-methyl-3-hydroxy-hexa-decanoyl-ACP hydro-lyase, EC 4.2.1.59
   15-methyl-3-hydroxy-hexa-decanoyl-ACP → 15-methyl-trans-hexa-dec-2-enoyl-ACP + H2O  (cytosol)

40. 15mtpalm2eACP[c][e]:nad[c]P+ oxidoreductase (A-specific), EC 1.3.1.10
   15-methyl-trans-hexa-dec-2-enoyl-ACP + H+ + NADPH → 15-methyl-hexa-decanoyl-ACP + NADP+  (cytosol)

41. 4-methyl-3-oxo-hexanoyl-ACPmalonyl-[acyl-carrier-protein] C-acyltransferase (decarboxylating), EC 2.3.1.41
   2-methylbutanoyl-ACP,2-methylbutyryl-ACP + H+ + Malonyl-[acyl-carrier protein] → 4-methyl-3-oxo-hexanoyl-ACP + acyl carrier protein + CO2  (cytosol)
   Genes: unknown gene and D064_RS17015

42. 4-methyl-3-oxo-hexanoyl-ACPNADP+ oxidoreductase, EC 1.1.1.100
   4-methyl-3-oxo-hexanoyl-ACP + H+ + NADPH ⇌ 4-methyl-3-hydroxy-hexanoyl-ACP + NADP+  (cytosol)
   Genes: D064_RS17020

43. 4-methyl-3-hydroxy-hexanoyl-ACP hydro-lyase, EC 4.2.1.59
   4-methyl-3-hydroxy-hexanoyl-ACP → 4-methyl-trans-hex-2-enoyl-ACP + H2O  (cytosol)

44. 4mthex2eACP[c][e]:nad[c]P+ oxidoreductase (A-specific), EC 1.3.1.10
   4-methyl-trans-hex-2-enoyl-ACP + H+ + NADPH → 4-methyl-hexanoyl-ACP + NADP+  (cytosol)

45. 4-methyl-hexanoyl-ACPmalonyl-[acyl-carrier-protein] C-acyltransferase (decarboxylating), EC 2.3.1.41
   4-methyl-hexanoyl-ACP + H+ + Malonyl-[acyl-carrier protein] → 6-methyl-3-oxo-octanoyl-ACP + acyl carrier protein + CO2  (cytosol)
   Genes: unknown gene and D064_RS17015

46. 6-methyl-3-oxo-octanoyl-ACPNADP+ oxidoreductase, EC 1.1.1.100
   6-methyl-3-oxo-octanoyl-ACP + H+ + NADPH ⇌ 6-methyl-3-hydroxy-octanoyl-ACP + NADP+  (cytosol)
   Genes: D064_RS17020

47. 6-methyl-3-hydroxy-octanoyl-ACP hydro-lyase, EC 4.2.1.59
   6-methyl-3-hydroxy-octanoyl-ACP → 6-methyl-trans-oct-2-enoyl-ACP + H2O  (cytosol)

48. 6-methyl-trans-oct-2-enoyl-ACPNAD+ oxidoreductase (A-specific), EC 1.3.1.9
   6-methyl-trans-oct-2-enoyl-ACP + H+ + NADH → 6-methyl-octanoyl-ACP + NAD+  (cytosol)

49. 6-methyl-octanoyl-ACPmalonyl-[acyl-carrier-protein] C-acyltransferase (decarboxylating), EC 2.3.1.41
   6-methyl-octanoyl-ACP + H+ + Malonyl-[acyl-carrier protein] → 8-methyl-3-oxo-decanoyl-ACP + acyl carrier protein + CO2  (cytosol)
   Genes: D064_RS17015 and unknown gene

50. 8-methyl-3-oxo-decanoyl-ACPNADP+ oxidoreductase, EC 1.1.1.100
   8-methyl-3-oxo-decanoyl-ACP + H+ + NADPH ⇌ 8-methyl-3-hydroxy-decanoyl-ACP + NADP+  (cytosol)
   Genes: D064_RS17020

51. 8-methyl-3-hydroxy-decanoyl-ACP hydro-lyase, EC 4.2.1.59
   8-methyl-3-hydroxy-decanoyl-ACP → 8-methyl-trans-dec-2-enoyl-ACP + H2O  (cytosol)

52. 8-methyl-trans-dec-2-enoyl-ACPNAD+ oxidoreductase (A-specific), EC 1.3.1.9
   8-methyl-trans-dec-2-enoyl-ACP + H+ + NADH → 8-methyl-decanoyl-ACP + NAD+  (cytosol)

53. 8-methyl-decanoyl-ACPmalonyl-[acyl-carrier-protein] C-acyltransferase (decarboxylating), EC 2.3.1.41
   8-methyl-decanoyl-ACP + H+ + Malonyl-[acyl-carrier protein] → 10-methyl-3-oxo-dodecanoyl-ACP + acyl carrier protein + CO2  (cytosol)
   Genes: unknown gene and D064_RS17015

54. 10-methyl-3-oxo-dodecanoyl-ACPNADP+ oxidoreductase, EC 1.1.1.100
   10-methyl-3-oxo-dodecanoyl-ACP + H+ + NADPH ⇌ 10-methyl-3-hydroxy-dodecanoyl-ACP + NADP+  (cytosol)
   Genes: D064_RS17020

55. 10-methyl-3-hydroxy-dodecanoyl-ACP hydro-lyase, EC 4.2.1.59
   10-methyl-3-hydroxy-dodecanoyl-ACP → 10-methyl-trans-dodec-2-enoyl-ACP + H2O  (cytosol)

56. 10mtddec2eACP[c][e]:nad[c]P+ oxidoreductase (A-specific), EC 1.3.1.10
   10-methyl-trans-dodec-2-enoyl-ACP + H+ + NADPH → 10-methyl-dodecanoyl-ACP + NADP+  (cytosol)

57. 10-methyl-dodecanoyl-ACPmalonyl-[acyl-carrier-protein] C-acyltransferase (decarboxylating), EC 2.3.1.41
   10-methyl-dodecanoyl-ACP + H+ + Malonyl-[acyl-carrier protein] → 12-methyl-3-oxo-tetra-decanoyl-ACP + acyl carrier protein + CO2  (cytosol)
   Genes: unknown gene and D064_RS17015

58. 12-methyl-3-oxo-tetra-decanoyl-ACPNADP+ oxidoreductase, EC 1.1.1.100
   12-methyl-3-oxo-tetra-decanoyl-ACP + H+ + NADPH ⇌ 12-methyl-3-hydroxy-tetra-decanoyl-ACP + NADP+  (cytosol)
   Genes: D064_RS17020

59. 12-methyl-3-hydroxy-tetra-decanoyl-ACP hydro-lyase, EC 4.2.1.59
   12-methyl-3-hydroxy-tetra-decanoyl-ACP → 12-methyl-trans-tetra-dec-2-enoyl-ACP + H2O  (cytosol)

60. 12-methyl-trans-tetra-dec-2-enoyl-ACPNAD+ oxidoreductase (A-specific), EC 1.3.1.9
   12-methyl-trans-tetra-dec-2-enoyl-ACP + H+ + NADH → 12-methyl-tetra-decanoyl-ACP + NAD+  (cytosol)

61. 12-methyl-tetra-decanoyl-ACPmalonyl-[acyl-carrier-protein] C-acyltransferase (decarboxylating), EC 2.3.1.41
   12-methyl-tetra-decanoyl-ACP + H+ + Malonyl-[acyl-carrier protein] → 14-methyl-3-oxo-hexa-decanoyl-ACP + acyl carrier protein + CO2  (cytosol)
   Genes: unknown gene and D064_RS17015

62. 14-methyl-3-oxo-hexa-decanoyl-ACPNADP+ oxidoreductase, EC 1.1.1.100
   14-methyl-3-oxo-hexa-decanoyl-ACP + H+ + NADPH ⇌ 14-methyl-3-hydroxy-hexa-decanoyl-ACP + NADP+  (cytosol)
   Genes: D064_RS17020

63. 14-methyl-3-hydroxy-hexa-decanoyl-ACP hydro-lyase, EC 4.2.1.59
   14-methyl-3-hydroxy-hexa-decanoyl-ACP → 14-methyl-trans-hexa-dec-2-enoyl-ACP + H2O  (cytosol)

64. 14mtpalm2eACP[c][e]:nad[c]P+ oxidoreductase (A-specific), EC 1.3.1.10
   14-methyl-trans-hexa-dec-2-enoyl-ACP + H+ + NADPH → 14-methyl-hexa-decanoyl-ACP + NADP+  (cytosol)

65. 4-methyl-pentanoyl-ACPmalonyl-[acyl-carrier-protein] C-acyltransferase (decarboxylating), EC 2.3.1.41
   4-methyl-pentanoyl-ACP + H+ + Malonyl-[acyl-carrier protein] → 6-methyl-3-oxo-heptanoyl-ACP + acyl carrier protein + CO2  (cytosol)
   Genes: unknown gene and D064_RS17015

66. 6-methyl-3-oxo-heptanoyl-ACPNADP+ oxidoreductase, EC 1.1.1.100
   6-methyl-3-oxo-heptanoyl-ACP + H+ + NADPH ⇌ 6-methyl-3-hydroxy-heptanoyl-ACP + NADP+  (cytosol)
   Genes: D064_RS17020

67. 3-oxoacyl-[acyl-carrier-protein] synthase (n-C6:0), EC 2.3.1.41
   Butyryl-ACP (n-C4:0ACP) + H+ + Malonyl-[acyl-carrier protein] → 3-Oxohexanoyl-[acyl-carrier protein] + acyl carrier protein + CO2  (cytosol)
   Genes: unknown gene and D064_RS17015

68. 3-oxoacyl-[acyl-carrier-protein] reductase (n-C6:0), EC 1.1.1.100
   3-Oxohexanoyl-[acyl-carrier protein] + H+ + NADPH ⇌ (R)-3-Hydroxyhexanoyl-[acyl-carrier protein] + NADP+  (cytosol)
   Genes: D064_RS17020

69. 6-methyl-heptanoyl-ACPmalonyl-[acyl-carrier-protein] C-acyltransferase (decarboxylating), EC 2.3.1.41
   6-methyl-heptanoyl-ACP + H+ + Malonyl-[acyl-carrier protein] → 8-methyl-3-oxo-nonanoyl-ACP + acyl carrier protein + CO2  (cytosol)
   Genes: unknown gene and D064_RS17015

70. 8-methyl-3-oxo-nonanoyl-ACPNADP+ oxidoreductase, EC 1.1.1.100
   8-methyl-3-oxo-nonanoyl-ACP + H+ + NADPH ⇌ 8-methyl-3-hydroxy-nonanoyl-ACP + NADP+  (cytosol)
   Genes: D064_RS17020

71. 3-oxoacyl-[acyl-carrier-protein] synthase (n-C8:0), EC 2.3.1.41
   H+ + Hexanoyl-ACP (n-C6:0ACP) + Malonyl-[acyl-carrier protein] → 3-Oxooctanoyl-[acyl-carrier protein] + acyl carrier protein + CO2  (cytosol)
   Genes: unknown gene and D064_RS17015

72. 3-oxoacyl-[acyl-carrier-protein] reductase (n-C8:0), EC 1.1.1.100
   3-Oxooctanoyl-[acyl-carrier protein] + H+ + NADPH ⇌ (R)-3-Hydroxyoctanoyl-[acyl-carrier protein] + NADP+  (cytosol)
   Genes: D064_RS17020

73. 8-methyl-nonanoyl-ACPmalonyl-[acyl-carrier-protein] C-acyltransferase (decarboxylating), EC 2.3.1.41
   8-methyl-nonanoyl-ACP + H+ + Malonyl-[acyl-carrier protein] → 10-methyl-3-oxo-undecanoyl-ACP + acyl carrier protein + CO2  (cytosol)
   Genes: D064_RS17015 and unknown gene

74. 10-methyl-3-oxo-undecanoyl-ACPNADP+ oxidoreductase, EC 1.1.1.100
   10-methyl-3-oxo-undecanoyl-ACP + H+ + NADPH ⇌ 10-methyl-3-hydroxy-undecanoyl-ACP + NADP+  (cytosol)
   Genes: D064_RS17020

75. 3-hydroxyacyl-CoA dehydratase (3-hydroxybutanoyl-CoA), EC 4.2.1.17
   (S)-3-hydroxybutanoyl-CoA(4-) ⇌ crotonoyl-CoA(4-) + H2O  (cytosol)
   Genes: WP_004256942.1

76. 3-hydroxyacyl-CoA dehydratase (3-hydroxyisobutyryl-CoA), EC 4.2.1.17
   2-Methylprop-2-enoyl-CoA + H2O → (S)-3-Hydroxyisobutyryl-CoA  (cytosol)
   Genes: WP_004256942.1

77. 3-hydroxyacyl-CoA dehydratase (3-hydroxyoctanoyl-CoA), EC 4.2.1.17
   (S)-3-Hydroxyoctanoyl-CoA ⇌ H2O + trans-Oct-2-enoyl-CoA  (cytosol)
   Genes: WP_004256942.1

78. 3-hydroxyacyl-CoA dehydratase (3-hydroxydecanoyl-CoA), EC 4.2.1.17
   (S)-3-Hydroxydecanoyl-CoA ⇌ trans-Dec-2-enoyl-CoA + H2O  (cytosol)
   Genes: WP_004256942.1

79. 3-hydroxyacyl-CoA dehydratase (3-hydroxydodecanoyl-CoA), EC 4.2.1.17
   (S)-3-Hydroxydodecanoyl-CoA ⇌ trans-Dodec-2-enoyl-CoA + H2O  (cytosol)
   Genes: WP_004256942.1

80. 3-hydroxyacyl-CoA dehydratase (3-hydroxytetradecanoyl-CoA), EC 4.2.1.17
   (S)-3-Hydroxytetradecanoyl-CoA ⇌ H2O + trans-Tetradec-2-enoyl-CoA  (cytosol)
   Genes: WP_004256942.1

81. 3-hydroxyacyl-CoA dehydratase (3-hydroxyhexadecanoyl-CoA), EC 4.2.1.17
   (S)-3-Hydroxyhexadecanoyl-CoA ⇌ H2O + trans-Hexadec-2-enoyl-CoA  (cytosol)
   Genes: WP_004256942.1

82. 2-Methylprop-2-enoyl-CoA (2-Methylbut-2-enoyl-CoA), EC 4.2.1.17
   2-methylcrotonoyl-CoA(4-) + H2O ⇌ (2S,3S)-3-hydroxy-2-methylbutanoyl-CoA(4-)  (cytosol)
   Genes: WP_004256942.1

83. beta-ketoacyl-ACP synthase, EC 2.3.1.41
   Acetyl-ACP + H+ + Malonyl-[acyl-carrier protein] → acyl carrier protein + Acetoacetyl-ACP + CO2  (cytosol)
   Genes: unknown gene and D064_RS17015

84. 3-oxoacyl-[acyl-carrier-protein] reductase (n-C4:0), EC 1.1.1.100
   Acetoacetyl-ACP + H+ + NADPH ⇌ (3R)-3-Hydroxyacyl-[acyl-carrier protein] + NADP+  (cytosol)
   Genes: D064_RS17020

Genes: D064_RS17020, D064_RS17015, WP_004256942.1

Subsystem: Fatty acid synthesis